One subsystem of Path2Models BMID000000140685, a genome-scale metabolic model of Filifactor alocis (strain ATCC 35896 / D40 B5): 13 reactions and 14 genes.
The model assigns no subsystems; reactions are grouped by the KEGG pathway of their KEGG reaction, so a group may be only a fragment of its pathway. Arrows are two-way because the pipeline did not curate directions.

1. Acetyl-CoA:acetyl-CoA C-acetyltransferase, EC 2.3.1.16, 2.3.1.9
   CoA + acetoacetyl-CoA(4-) <=> 2 acetyl-CoA(4-)  (intracellular)
   Genes: HMPREF0389_RS06035 [HMPREF0389_00745]

2. acetyl-CoA:oxaloacetate C-acetyltransferase (thioester-hydrolysing), EC 2.3.3.1, 2.3.3.3, 4.1.3.7
   H2O + acetyl-CoA(4-) + oxaloacetate <=> H(+) + CoA + citrate  (intracellular)

3. citrate hydro-lyase (cis-aconitate-forming), EC 4.2.1.3, 4.2.1.4
   H2O + cis-aconitate(3-) <=> citrate  (intracellular)

4. L-Glutamate:ammonia ligase (ADP-forming), EC 6.3.1.2
   H(+) + L-glutamine zwitterion + ADP + phosphate <=> NH4(+) + ATP + L-glutamate  (intracellular)
   Genes: HMPREF0389_RS00785 [HMPREF0389_00474] or glsA [HMPREF0389_00568] or glsA [HMPREF0389_01063] or MetaCyc_GHHW_155_MONOMER

5. L-glutamate:ferredoxin oxidoreductase (transaminating), EC 1.4.7.1
   2 H(+) + 2 reduced ferredoxin + 2-oxoglutarate + L-glutamine zwitterion <=> 2 oxidized ferredoxin + 2 L-glutamate  (intracellular)
   Genes: MetaCyc_GHHW_587_MONOMER

6. glycine synthase, EC 1.4.4.2, 1.8.1.4, 2.1.2.10
   glycine + (6S)-5,6,7,8-tetrahydrofolate + NAD(+) <=> NADH(2-) + CO(2) + NH4(+) + (6R)-5,10-methylenetetrahydrofolate  (intracellular)
   Genes: MetaCyc_GHHW_1049_MONOMER

7. Formate:NAD+ oxidoreductase, EC 1.2.1.2
   formate + NAD(+) <=> NADH(2-) + CO(2)  (intracellular)
   Genes: MetaCyc_GHHW_3_MONOMER

8. (S)-malate:NAD+ oxidoreductase, EC 1.1.1.299, 1.1.1.37, 1.1.1.38
   H(+) + NADH(2-) + oxaloacetate <=> NAD(+) + (S)-malate  (intracellular)

9. 5,10-Methylenetetrahydrofolate:glycine hydroxymethyltransferase, EC 2.1.2.1
   (6R)-5,10-methylenetetrahydrofolate + H2O + glycine <=> L-serine + (6S)-5,6,7,8-tetrahydrofolate  (intracellular)
   Genes: HMPREF0389_RS01020 [HMPREF0389_00429] or MetaCyc_GHHW_202_MONOMER

10. L-Serine:glyoxylate aminotransferase, EC 2.6.1.45
   L-serine + glyoxylate <=> glycine + 3-hydroxypyruvate  (intracellular)
   Genes: HMPREF0389_RS01020 [HMPREF0389_00429]

11. 10-Formyltetrahydrofolate amidohydrolase, EC 3.5.1.10
   H2O + 10-formyltetrahydrofolate(2-) <=> H(+) + formate + (6S)-5,6,7,8-tetrahydrofolate  (intracellular)

12. 2-Phosphoglycolate phosphohydrolase, EC 3.1.3.18
   H2O + 2-phosphonatoglycolate(3-) <=> glycolate + phosphate  (intracellular)
   Genes: HMPREF0389_RS06720 [HMPREF0389_00883] or HMPREF0389_RS00345 [HMPREF0389_01129] or MetaCyc_GHHW_67_MONOMER

13. (3R)-3-Hydroxybutanoyl-CoA hydro-lyase, EC 1.1.1.36, 4.2.1.55
   H2O + crotonoyl-CoA(4-) <=> (R)-3-hydroxybutanoyl-CoA(4-)  (intracellular)
   Genes: HMPREF0389_RS06045 [HMPREF0389_00747] or MetaCyc_GHHW_1195_MONOMER

Subsystem: Glyoxylate and dicarboxylate metabolism